One subsystem of Cellulosilyticum lentocellum DSM 5427 (cgj-tang/MAMBO_MCMC_run), a genome-scale metabolic model of Cellulosilyticum lentocellum DSM 5427: 7 reactions and 7 genes.
The model file names no subsystems; reactions are grouped by the subsystem or pathway that their identifiers have in BiGG, VMH, KEGG or MetaCyc, so a group may be only a fragment of its pathway.

1. cytochrome oxidase bd (ubiquinol-8: 2 protons), EC 1.10.3.14
   2 H+ [cytosol] + 0.5 O2 [cytosol] + Ubiquinol-8 [cytosol] => H2O [cytosol] + 2 H+ [extracellular] + Ubiquinone-8 [cytosol]
   Genes: Unknown and Unknown and Unknown and Unknown and Unknown and g.2732.peg.2553

2. D-lactate dehydrogenase, EC 1.1.2.4
   (R)-lactate + Ubiquinone-8 => pyruvate + Ubiquinol-8  (cytosol)
   Genes: g.2732.peg.705

3. L-Lactate dehydrogenase (ubiquinone), EC 1.1.2.3
   (S)-lactate + Ubiquinone-8 => pyruvate + Ubiquinol-8  (cytosol)
   Genes: g.2732.peg.3388

4. L-Lactate dehydrogenase (menaquinone), EC 1.1.2.3
   (S)-lactate + Menaquinone 8 => Menaquinol 8 + pyruvate  (cytosol)
   Genes: g.2732.peg.3388

5. NADH dehydrogenase (menaquinone-8 & 0 protons), EC 1.6.5.3
   H+ + Menaquinone 8 + NADH => Menaquinol 8 + NAD+  (cytosol)
   Genes: g.2732.peg.2346 or g.2732.peg.1098 or g.2732.peg.1595

6. NADH dehydrogenase (ubiquinone-8 ), EC 1.6.5.3
   H+ + NADH + Ubiquinone-8 => NAD+ + Ubiquinol-8  (cytosol)
   Genes: g.2732.peg.1595 or g.2732.peg.2346 or g.2732.peg.1098

7. NADH dehydrogenase (demethylmenaquinone-8 & 0 protons), EC 1.6.5.3
   2-Demethylmenaquinone 8 + H+ + NADH => 2-Demethylmenaquinol 8 + NAD+  (cytosol)
   Genes: g.2732.peg.2346 or g.2732.peg.1098 or g.2732.peg.1595

Genes: Unknown, g.2732.peg.2553, g.2732.peg.705, g.2732.peg.3388, g.2732.peg.2346, g.2732.peg.1098, g.2732.peg.1595

Subsystem: Oxidative Phosphorylation